Amino Acid Metabolism in Prevotella disiens JCM 6334 ATCC 29426
Subsystem of EMBL GEMs Prevotella disiens JCM 6334 ATCC 29426, a genome-scale metabolic model of Prevotella disiens JCM 6334 ATCC 29426. It holds 4 reactions and 5 genes.
The model file names no subsystems; reactions are grouped by the subsystem or pathway that their identifiers have in BiGG, VMH, KEGG or MetaCyc, so a group may be only a fragment of its pathway.

reaction | equation | compartment | EC | gene rule | PMID
Carboxyspermidine dehydrogenase | L-Aspartate 4-semialdehyde + H+ + NADPH + Putrescine => H2O + NADP+ + Carboxyspermidine | cytosol | 1.5.1.43 | DYI03_RS03135 [WP_004358562_1] | -
Carboxynorspermidine decarboxylase | H+ + Carboxyspermidine => CO2 + Spermidine | cytosol | 4.1.1.96 | nspC [WP_004357469_1] | -
Pyridoxal-5-phosphate synthase | Glyceraldehyde 3-phosphate + L-Glutamine + Alpha-D-Ribose 5-phosphate => L-Glutamate + H+ + 3 H2O + Phosphate + Pyridoxal 5'-phosphate | cytosol | - | pdxT [WP_004358387_1] and pdxS [WP_004358395_1] | -
Ornithine transacetylase | N2-Acetyl-L-ornithine + L-Glutamate <=> N-Acetyl-L-glutamate + Ornithine | cytosol | 2.3.1.35 | DYI03_RS03300 [WP_004357020_1] | -